A KEGG organism pathway
Organism: Sorangium cellulosum So ce56 (Prokaryotes > Bacteria > Myxococcota > Sorangium) (part 1 of 2)
The steps and any description are KEGG's general ones. This genome's genes are matched to them by orthology.

Reaction sequence 1
1) Cob(II)yrinate a,c diamide => Adenosyl cobyrinate a,c diamide. 2 ATP + 2 Cob(II)yrinate a,c diamide + [Reduced NADPH---hemoprotein reductase] <=> 2 Triphosphate + 2 Adenosyl cobyrinate a,c diamide + [Oxidized NADPH---hemoprotein reductase] (R12184, EC 2.5.1.17). Catalysed by cob(I)alamin adenosyltransferase: sce3856; cob(I)alamin adenosyltransferase: cobO (sce0214).
2) Adenosyl cobyrinate a,c diamide => Adenosyl cobyrinate hexaamide. Adenosyl cobyrinate a,c diamide + 4 L-Glutamine + 4 ATP + 4 H2O <=> Adenosyl cobyrinate hexaamide + 4 L-Glutamate + 4 Orthophosphate + 4 ADP (R05225, EC 6.3.5.10). Catalysed by adenosylcobyric acid synthase: cbiP (sce0210).
3) Adenosyl cobyrinate hexaamide => Adenosyl cobinamide. ATP + Adenosyl cobyrinate hexaamide + (R)-1-Aminopropan-2-ol <=> ADP + Orthophosphate + Adenosyl cobinamide (R07302, EC 6.3.1.10). Catalysed by adenosylcobinamide-phosphate synthase: cobD (sce0211).
4) Adenosyl cobinamide => Adenosyl cobinamide phosphate. Adenosyl cobinamide + ATP <=> Adenosyl cobinamide phosphate + ADP (R05221, EC 2.7.1.156). Catalysed by adenosylcobinamide kinase / adenosylcobinamide-phosphate guanylyltransferase: cobU (sce0212). Alternatively: Adenosyl cobinamide + GTP <=> Adenosyl cobinamide phosphate + GDP (R06558, EC 2.7.1.156). Catalysed by adenosylcobinamide kinase / adenosylcobinamide-phosphate guanylyltransferase: cobU.
Alternative to steps 3-4: Adenosyl cobyrinate hexaamide => Adenosyl cobinamide phosphate. Adenosyl cobyrinate hexaamide + D-1-Aminopropan-2-ol O-phosphate + ATP <=> Adenosyl cobinamide phosphate + ADP + Orthophosphate (R06529, EC 6.3.1.10). Catalysed by adenosylcobinamide-phosphate synthase: cobD.
5) Adenosyl cobinamide phosphate => Adenosine-GDP-cobinamide. Adenosyl cobinamide phosphate + GTP <=> Adenosine-GDP-cobinamide + Diphosphate (R05222, EC 2.7.7.62). Catalysed by adenosylcobinamide kinase / adenosylcobinamide-phosphate guanylyltransferase: cobU.
6) New starting compound: Dimethylbenzimidazole => N1-(5-Phospho-alpha-D-ribosyl)-5,6-dimethylbenzimidazole. Nicotinate D-ribonucleotide + Dimethylbenzimidazole <=> Nicotinate + N1-(5-Phospho-alpha-D-ribosyl)-5,6-dimethylbenzimidazole + H+ (R04148, EC 2.4.2.21). Catalysed by nicotinate-nucleotide--dimethylbenzimidazole phosphoribosyltransferase: cobT1 (sce4943), cobT2 (sce6908).
7) N1-(5-Phospho-alpha-D-ribosyl)-5,6-dimethylbenzimidazole => alpha-Ribazole. N1-(5-Phospho-alpha-D-ribosyl)-5,6-dimethylbenzimidazole + H2O <=> alpha-Ribazole + Orthophosphate (R04594, EC 3.1.3.73). Catalysed by alpha-ribazole phosphatase: sce6910.
8) Adenosine-GDP-cobinamide + alpha-Ribazole => Cobamide coenzyme. Cobamide coenzyme + GMP <=> Adenosine-GDP-cobinamide + alpha-Ribazole (R05223, EC 2.7.8.26). Catalysed by adenosylcobinamide-GDP ribazoletransferase: cobS (sce6909).

Reaction sequence 2
1) GTP => 2,5-Diamino-6-(5-phospho-D-ribosylamino)pyrimidin-4(3H)-one. GTP + 4 H2O <=> Formate + 2,5-Diamino-6-(5-phospho-D-ribosylamino)pyrimidin-4(3H)-one + 2 Orthophosphate (R00425, EC 3.5.4.25). Catalysed by GTP cyclohydrolase II: ribA2 (sce4848), ribA3 (sce5281); 3,4-dihydroxy 2-butanone 4-phosphate synthase / GTP cyclohydrolase II: ribA1 (sce2288), ribA4 (sce7267).
2) 2,5-Diamino-6-(5-phospho-D-ribosylamino)pyrimidin-4(3H)-one => 5-Amino-6-(5'-phosphoribosylamino)uracil. 2,5-Diamino-6-(5-phospho-D-ribosylamino)pyrimidin-4(3H)-one + H2O <=> 5-Amino-6-(5'-phosphoribosylamino)uracil + Ammonia (R03459, EC 3.5.4.26). Catalysed by diaminohydroxyphosphoribosylaminopyrimidine deaminase / 5-amino-6-(5-phosphoribosylamino)uracil reductase: ribD1 (sce3811), ribD3 (sce8378).
3) 5-Amino-6-(5'-phosphoribosylamino)uracil => 5-Amino-6-(5'-phospho-D-ribitylamino)uracil. 5-Amino-6-(5'-phospho-D-ribitylamino)uracil + NADP+ <=> 5-Amino-6-(5'-phosphoribosylamino)uracil + NADPH + H+ (R03458, EC 1.1.1.193). Catalysed by diaminohydroxyphosphoribosylaminopyrimidine deaminase / 5-amino-6-(5-phosphoribosylamino)uracil reductase: ribD1, ribD3.
4) 5-Amino-6-(5'-phospho-D-ribitylamino)uracil => 5-Amino-6-(1-D-ribitylamino)uracil. 5-Amino-6-(5'-phospho-D-ribitylamino)uracil + H2O <=> 5-Amino-6-(1-D-ribitylamino)uracil + Orthophosphate (R07280, EC 3.1.3.104). Catalysed by FMN hydrolase / 5-amino-6-(5-phospho-D-ribitylamino)uracil phosphatase: yihX (sce2873).
5) New starting compound: D-Ribulose 5-phosphate => L-3,4-Dihydroxybutan-2-one 4-phosphate. D-Ribulose 5-phosphate <=> L-3,4-Dihydroxybutan-2-one 4-phosphate + Formate (R07281, EC 4.1.99.12). Catalysed by 3,4-dihydroxy 2-butanone 4-phosphate synthase / GTP cyclohydrolase II: ribA1, ribA4.
6) 5-Amino-6-(1-D-ribitylamino)uracil + L-3,4-Dihydroxybutan-2-one 4-phosphate => 6,7-Dimethyl-8-(D-ribityl)lumazine. 5-Amino-6-(1-D-ribitylamino)uracil + L-3,4-Dihydroxybutan-2-one 4-phosphate <=> 6,7-Dimethyl-8-(D-ribityl)lumazine + 2 H2O + Orthophosphate (R04457, EC 2.5.1.78). Catalysed by 6,7-dimethyl-8-ribityllumazine synthase: ribH (sce7268).
7) 6,7-Dimethyl-8-(D-ribityl)lumazine => Riboflavin. 2 6,7-Dimethyl-8-(D-ribityl)lumazine <=> Riboflavin + 5-Amino-6-(1-D-ribitylamino)uracil (R00066, EC 2.5.1.9). Catalysed by riboflavin synthase: ribC (sce7266).
8) Riboflavin => FMN. ATP + Riboflavin <=> ADP + FMN (R00549, EC 2.7.1.26). Catalysed by riboflavin kinase / FMN adenylyltransferase: sce6933.
9) FMN => FAD. ATP + FMN <=> Diphosphate + FAD (R00161, EC 2.7.7.2). Catalysed by riboflavin kinase / FMN adenylyltransferase: sce6933.

Reaction sequence 3
1) L-Aspartate => Iminoaspartate. L-Aspartate + Oxygen <=> Iminoaspartate + Hydrogen peroxide (R00481, EC 1.4.3.16). Catalysed by L-aspartate oxidase: nadB (sce0639).
2) Iminoaspartate => Quinolinate. Quinolinate + 2 H2O + Orthophosphate <=> Iminoaspartate + Glycerone phosphate (R04292, EC 2.5.1.72). Catalysed by quinolinate synthase: nadA (sce7425).
3) Quinolinate => Nicotinate D-ribonucleotide. Nicotinate D-ribonucleotide + Diphosphate + CO2 <=> Quinolinate + 5-Phospho-alpha-D-ribose 1-diphosphate (R03348, EC 2.4.2.19). Catalysed by nicotinate-nucleotide pyrophosphorylase (carboxylating): nadC (sce2575).
4) Nicotinate D-ribonucleotide => Deamino-NAD+. ATP + Nicotinate D-ribonucleotide <=> Diphosphate + Deamino-NAD+ (R03005, EC 2.7.7.18). Catalysed by nicotinate-nucleotide adenylyltransferase: nadD (sce2457).
5) Deamino-NAD+ => NAD+. ATP + Deamino-NAD+ + Ammonia <=> AMP + Diphosphate + NAD+ (R00189, EC 6.3.1.5). Catalysed by NAD+ synthase: nadE (sce3823). Alternatively: ATP + Deamino-NAD+ + L-Glutamine + H2O <=> AMP + Diphosphate + NAD+ + L-Glutamate (R00257, EC 6.3.5.1). Catalysed by NAD+ synthase (glutamine-hydrolysing): sce9007.

Reaction sequence 4
1) UMP <=> UDP. ATP + UMP <=> ADP + UDP (R00158, EC 2.7.4.22). Catalysed by uridylate kinase: pyrH (sce7259).
2) UDP <=> UTP. ATP + UDP <=> ADP + UTP (R00156, EC 2.7.4.6). Catalysed by nucleoside-diphosphate kinase: ndk (sce2949).
3) UTP => CTP. ATP + UTP + Ammonia <=> ADP + Orthophosphate + CTP (R00571, EC 6.3.4.2). Catalysed by CTP synthase: pyrG2 (sce5618), pyrG3 (sce7239). Alternatively: ATP + UTP + L-Glutamine + H2O <=> ADP + Orthophosphate + CTP + L-Glutamate (R00573, EC 6.3.4.2). Catalysed by CTP synthase: pyrG2, pyrG3.
4) CTP <=> CDP. ATP + CDP <=> ADP + CTP (R00570, EC 2.7.4.6). Catalysed by nucleoside-diphosphate kinase: ndk.

Reaction sequence 5
1) L-Valine <=> 3-Methyl-2-oxobutanoic acid. L-Valine + 2-Oxoglutarate <=> 3-Methyl-2-oxobutanoic acid + L-Glutamate (R01214, EC 2.6.1.42). Catalysed by branched-chain amino acid aminotransferase: ilvE1 (sce0176), ilvE2 (sce0253), ilvE3 (sce6015).
2) 3-Methyl-2-oxobutanoic acid => 2-Dehydropantoate. 5,10-Methylenetetrahydrofolate + 3-Methyl-2-oxobutanoic acid + H2O <=> Tetrahydrofolate + 2-Dehydropantoate (R01226, EC 2.1.2.11). Catalysed by 3-methyl-2-oxobutanoate hydroxymethyltransferase: panB (sce0414).
3) 2-Dehydropantoate => (R)-Pantoate. (R)-Pantoate + NADP+ <=> 2-Dehydropantoate + NADPH + H+ (R02472, EC 1.1.1.169). Catalysed by 2-dehydropantoate 2-reductase: panE1 (sce1124), panE2 (sce1825), sce6443, panE3 (sce8496), panE4 (sce8654).
4) New starting compound: L-Aspartate => beta-Alanine. L-Aspartate <=> beta-Alanine + CO2 (R00489, EC 4.1.1.11). Catalysed by aspartate 1-decarboxylase: panD (sce0938).
5) (R)-Pantoate + beta-Alanine => Pantothenate. ATP + (R)-Pantoate + beta-Alanine <=> AMP + Diphosphate + Pantothenate (R02473, EC 6.3.2.1). Catalysed by pantoate--beta-alanine ligase: panC (sce0835).

Reaction sequence 6
1) Pantothenate => D-4'-Phosphopantothenate. ATP + Pantothenate <=> ADP + D-4'-Phosphopantothenate (R03018, EC 2.7.1.33). Catalysed by type I pantothenate kinase: coaA (sce5152); type III pantothenate kinase: sce0293.
2) D-4'-Phosphopantothenate => (R)-4'-Phosphopantothenoyl-L-cysteine. CTP + D-4'-Phosphopantothenate + L-Cysteine <=> CMP + Diphosphate + (R)-4'-Phosphopantothenoyl-L-cysteine (R04231, EC 6.3.2.5). Catalysed by phosphopantothenoylcysteine decarboxylase / phosphopantothenate---cysteine ligase: sce7393.
3) (R)-4'-Phosphopantothenoyl-L-cysteine => Pantetheine 4'-phosphate. (R)-4'-Phosphopantothenoyl-L-cysteine <=> Pantetheine 4'-phosphate + CO2 (R03269, EC 4.1.1.36). Catalysed by phosphopantothenoylcysteine decarboxylase / phosphopantothenate---cysteine ligase: sce7393.
4) Pantetheine 4'-phosphate => Dephospho-CoA. ATP + Pantetheine 4'-phosphate <=> Diphosphate + Dephospho-CoA (R03035, EC 2.7.7.3). Catalysed by pantetheine-phosphate adenylyltransferase: coaD (sce1714).
5) Dephospho-CoA => CoA. ATP + Dephospho-CoA <=> ADP + CoA (R00130, EC 2.7.1.24). Catalysed by dephospho-CoA kinase: coaE (sce3709).

Reaction sequence 7
1) Pimeloyl-[acyl-carrier protein] => 8-Amino-7-oxononanoate. Pimeloyl-[acyl-carrier protein] + L-Alanine <=> 8-Amino-7-oxononanoate + Acyl-carrier protein + CO2 (R10124, EC 2.3.1.47). Catalysed by 8-amino-7-oxononanoate synthase: bioF2 (sce8160).
2) New starting compound: Pimeloyl-CoA => 8-Amino-7-oxononanoate. Pimeloyl-CoA + L-Alanine <=> 8-Amino-7-oxononanoate + CoA + CO2 (R03210, EC 2.3.1.47). Catalysed by 8-amino-7-oxononanoate synthase: bioF2.
3) 8-Amino-7-oxononanoate => 7,8-Diaminononanoate. S-Adenosyl-L-methionine + 8-Amino-7-oxononanoate <=> S-Adenosyl-4-methylthio-2-oxobutanoate + 7,8-Diaminononanoate (R03231, EC 2.6.1.62). Catalysed by adenosylmethionine---8-amino-7-oxononanoate aminotransferase: bioA (sce0693).
4) 7,8-Diaminononanoate => Dethiobiotin. ATP + 7,8-Diaminononanoate + CO2 <=> ADP + Orthophosphate + Dethiobiotin (R03182, EC 6.3.3.3). Catalysed by dethiobiotin synthetase: bioD (sce8161).
5) Dethiobiotin => Biotin. Dethiobiotin + Sulfur donor + 2 S-Adenosyl-L-methionine + 2 e- + 2 H+ <=> Biotin + 2 L-Methionine + 2 5'-Deoxyadenosine (R01078, EC 2.8.1.6). Catalysed by biotin synthase: bioB (sce4247).

Reaction sequence 8
1) GTP => (8S)-3',8-Cyclo-7,8-dihydroguanosine 5'-triphosphate. GTP + S-Adenosyl-L-methionine + Reduced acceptor <=> (8S)-3',8-Cyclo-7,8-dihydroguanosine 5'-triphosphate + 5'-Deoxyadenosine + L-Methionine + Acceptor (R09394, EC 4.1.99.22). Catalysed by GTP 3',8-cyclase: moaA3 (sce2939).
2) (8S)-3',8-Cyclo-7,8-dihydroguanosine 5'-triphosphate => Precursor Z. (8S)-3',8-Cyclo-7,8-dihydroguanosine 5'-triphosphate + H2O <=> Precursor Z + Diphosphate (R11372, EC 4.6.1.17). Catalysed by cyclic pyranopterin monophosphate synthase: moaC (sce2940).
3) Precursor Z => Molybdopterin. Precursor Z + 2 Thiocarboxy-[sulfur-carrier protein] <=> Molybdopterin + 2 Sulfur-carrier protein (R09395, EC 2.8.1.12). Catalysed by molybdopterin synthase catalytic subunit: moaE (sce2941).
4) Molybdopterin => Adenylated molybdopterin. ATP + Molybdopterin <=> Diphosphate + Adenylated molybdopterin (R09726, EC 2.7.7.75). Catalysed by molybdopterin adenylyltransferase: moaB (sce2403).
5) Adenylated molybdopterin => Molybdoenzyme molybdenum cofactor. Adenylated molybdopterin + Molybdate <=> Molybdoenzyme molybdenum cofactor + AMP + H2O (R09735, EC 2.10.1.1). Catalysed by molybdopterin molybdotransferase: moeA1 (sce2402), moeA2 (sce9309).

Reaction sequence 9
1) IMP => N6-(1,2-Dicarboxyethyl)-AMP. GTP + IMP + L-Aspartate <=> GDP + Orthophosphate + N6-(1,2-Dicarboxyethyl)-AMP (R01135, EC 6.3.4.4). Catalysed by adenylosuccinate synthase: purA (sce8895).
2) N6-(1,2-Dicarboxyethyl)-AMP => AMP. N6-(1,2-Dicarboxyethyl)-AMP <=> Fumarate + AMP (R01083, EC 4.3.2.2). Catalysed by adenylosuccinate lyase: purB (sce8288).
3) AMP => ADP. ATP + AMP <=> 2 ADP (R00127, EC 2.7.4.3). Catalysed by adenylate kinase: adk (sce7942).
4) ADP => ATP. ATP + NDP <=> ADP + Nucleoside triphosphate (R00331, EC 2.7.4.6). Catalysed by nucleoside-diphosphate kinase: ndk.

Reaction sequence 10
1) Octanoyl-[acp] => [Lipoyl-carrier protein E2]-N6-octanoyl-L-lysine. Octanoyl-[acp] + Lipoyl-carrier protein E2 <=> [Lipoyl-carrier protein E2]-N6-octanoyl-L-lysine + Acyl-carrier protein (R12427, EC 2.3.1.181). Catalysed by lipoyl(octanoyl) transferase: lipB (sce2545).
2) [Lipoyl-carrier protein E2]-N6-octanoyl-L-lysine => Enzyme N6-(dihydrolipoyl)lysine. [Lipoyl-carrier protein E2]-N6-octanoyl-L-lysine + [Fe-S] cluster scaffold protein carrying a [4Fe-4S]2+ cluster + 2 S-Adenosyl-L-methionine + 2 Reduced [2Fe-2S] ferredoxin + 8 H+ <=> Enzyme N6-(dihydrolipoyl)lysine + [Fe-S] cluster scaffold protein + 2 Hydrogen sulfide + 4 Fe2+ + 2 L-Methionine + 2 5'-Deoxyadenosine + 2 Oxidized [2Fe-2S] ferredoxin (R12423, EC 2.8.1.8). Catalysed by lipoyl synthase: lipA (sce1573).
3) From the substrate of step 1: Octanoyl-[acp] => [Glycine cleavage system H]-N6-octanoyl-L-lysine. Octanoyl-[acp] + Glycine cleavage system H <=> [Glycine cleavage system H]-N6-octanoyl-L-lysine + Acyl-carrier protein (R12428, EC 2.3.1.181). Catalysed by lipoyl(octanoyl) transferase: lipB.
4) [Glycine cleavage system H]-N6-octanoyl-L-lysine => Dihydrolipoylprotein. [Glycine cleavage system H]-N6-octanoyl-L-lysine + [Fe-S] cluster scaffold protein carrying a [4Fe-4S]2+ cluster + 2 S-Adenosyl-L-methionine + 2 Reduced [2Fe-2S] ferredoxin + 8 H+ <=> Dihydrolipoylprotein + [Fe-S] cluster scaffold protein + 2 Hydrogen sulfide + 4 Fe2+ + 2 L-Methionine + 2 5'-Deoxyadenosine + 2 Oxidized [2Fe-2S] ferredoxin (R12424, EC 2.8.1.8). Catalysed by lipoyl synthase: lipA.

Reaction sequence 11
1) L-Glutamate => gamma-L-Glutamyl-L-cysteine. ATP + L-Glutamate + L-Cysteine <=> ADP + Orthophosphate + gamma-L-Glutamyl-L-cysteine (R00894, EC 6.3.2.2). Catalysed by glutamate---cysteine ligase: gshA (sce5900).
2) gamma-L-Glutamyl-L-cysteine => Glutathione. ATP + gamma-L-Glutamyl-L-cysteine + Glycine <=> ADP + Orthophosphate + Glutathione (R00497, EC 6.3.2.3). Catalysed by glutathione synthase: gshB (sce7568).

Reaction sequence 12 (genes listed for only part of it)
1) Uroporphyrinogen III => Precorrin 2. 2 S-Adenosyl-L-methionine + Uroporphyrinogen III <=> 2 S-Adenosyl-L-homocysteine + Precorrin 2 (R03194, EC 2.1.1.107). Catalysed by uroporphyrinogen III methyltransferase / synthase: hemD (sce0014).
2) Precorrin 2 => Sirohydrochlorin. Precorrin 2 + NAD+ <=> Sirohydrochlorin + NADH + H+ (R03947, EC 1.3.1.76). Catalysed by precorrin-2 dehydrogenase: sce0393.
3) Sirohydrochlorin => Cobalt-sirohydrochlorin. Sirohydrochlorin + Cobalt ion <=> Cobalt-sirohydrochlorin + 2 H+ (R05807, EC 4.99.1.3). Catalysed by sirohydrochlorin cobaltochelatase: cbiX (sce0245).
4) Cobalt-sirohydrochlorin => Cobalt-factor III. Cobalt-sirohydrochlorin + S-Adenosyl-L-methionine <=> Cobalt-factor III + S-Adenosyl-L-homocysteine (R05808, EC 2.1.1.151). Catalysed by precorrin-2/cobalt-factor-2 C20-methyltransferase: cobI (sce0236).
5) Cobalt-factor III => Cobalt-precorrin 4. S-Adenosyl-L-methionine + Cobalt-factor III + Reduced acceptor <=> S-Adenosyl-L-homocysteine + Cobalt-precorrin 4 + Acceptor (R11580, EC 2.1.1.272). Catalysed by precorrin-3B C17-methyltransferase / cobalt-factor III methyltransferase: cbiH (sce0234).
6) Cobalt-precorrin 4 => Cobalt-precorrin 5A. Cobalt-precorrin 4 + S-Adenosyl-L-methionine <=> Cobalt-precorrin 5A + S-Adenosyl-L-homocysteine (R05810, EC 2.1.1.271). Catalysed by precorrin-4/cobalt-precorrin-4 C11-methyltransferase: cobM (sce0215).
7) Cobalt-precorrin 5A => Cobalt-precorrin 5B. Cobalt-precorrin 5A + H2O <=> Cobalt-precorrin 5B + Acetaldehyde (R07772, EC 3.7.1.12). Catalysed by cobalt-precorrin 5A hydrolase: cbiG (sce0235).
8) Cobalt-precorrin 5B => Cobalt-precorrin 6. Cobalt-precorrin 5B + S-Adenosyl-L-methionine <=> Cobalt-precorrin 6 + S-Adenosyl-L-homocysteine (R07773, EC 2.1.1.195). Catalysed by cobalt-precorrin-5B (C1)-methyltransferase: cbiD (sce0239).
9) Cobalt-precorrin 6 => Cobalt-dihydro-precorrin 6. Reaction R05812. No gene is listed for this step.
10) Cobalt-dihydro-precorrin 6 => Cobalt-precorrin 7. Cobalt-dihydro-precorrin 6 + S-Adenosyl-L-methionine <=> Cobalt-precorrin 7 + S-Adenosyl-L-homocysteine + CO2 (R07774, EC 2.1.1.196). Catalysed by precorrin-6B C5,15-methyltransferase / cobalt-precorrin-6B C5,C15-methyltransferase: cobL (sce0237).
11) Cobalt-precorrin 7 => Cobalt-precorrin 8. Cobalt-precorrin 7 + S-Adenosyl-L-methionine <=> Cobalt-precorrin 8 + S-Adenosyl-L-homocysteine (R07775, EC 2.1.1.289). Catalysed by precorrin-6B C5,15-methyltransferase / cobalt-precorrin-6B C5,C15-methyltransferase: cobL.
12) Cobalt-precorrin 8 <=> Cobyrinate (R05814, EC 5.4.99.60). Catalysed by precorrin-8X/cobalt-precorrin-8 methylmutase: cobH (sce0238).
13) Cobyrinate => Cob(II)yrinate a,c diamide. Cobyrinate + 2 L-Glutamine + 2 ATP + 2 H2O <=> Cob(II)yrinate a,c diamide + 2 L-Glutamate + 2 ADP + 2 Orthophosphate (R05815, EC 6.3.5.11). Catalysed by cobyrinic acid a,c-diamide synthase: cbiA (sce0213).

Reaction sequence 13 (genes listed for only part of it)
1) L-Glutamate => L-Glutamyl-tRNA(Glu). tRNA(Glu) + L-Glutamate + ATP <=> L-Glutamyl-tRNA(Glu) + Diphosphate + AMP (R05578, EC 6.1.1.17). Catalysed by glutamyl-tRNA synthetase: gltX2 (sce0573).
2) L-Glutamyl-tRNA(Glu) => (S)-4-Amino-5-oxopentanoate. L-Glutamyl-tRNA(Glu) + NADPH + H+ <=> (S)-4-Amino-5-oxopentanoate + tRNA(Glu) + NADP+ (R04109, EC 1.2.1.70). Catalysed by glutamyl-tRNA reductase: hemA (sce1624).
3) (S)-4-Amino-5-oxopentanoate => 5-Aminolevulinate. 5-Aminolevulinate <=> (S)-4-Amino-5-oxopentanoate (R02272, EC 5.4.3.8). Catalysed by glutamate-1-semialdehyde 2,1-aminomutase: hemL (sce9167).
4) 5-Aminolevulinate => Porphobilinogen. 2 5-Aminolevulinate <=> Porphobilinogen + 2 H2O (R00036, EC 4.2.1.24). Catalysed by porphobilinogen synthase: uroS (sce0016).
5) Porphobilinogen => Hydroxymethylbilane. 4 Porphobilinogen + H2O <=> Hydroxymethylbilane + 4 Ammonia (R00084, EC 2.5.1.61). Catalysed by hydroxymethylbilane synthase: hemC (sce1625).
6) Hydroxymethylbilane => Uroporphyrinogen III. Hydroxymethylbilane <=> Uroporphyrinogen III + H2O (R03165, EC 4.2.1.75). Catalysed by uroporphyrinogen-III synthase: sce6449; uroporphyrinogen III methyltransferase / synthase: hemD.
7) Uroporphyrinogen III => Coproporphyrinogen III. Uroporphyrinogen III <=> Coproporphyrinogen III + 4 CO2 (R03197, EC 4.1.1.37). Catalysed by uroporphyrinogen decarboxylase: hemE (sce8628).
8) Coproporphyrinogen III => Protoporphyrinogen IX. Reaction R03220 or R06895. No gene is listed for this step.
9) Protoporphyrinogen IX => Protoporphyrin. Protoporphyrinogen IX + 3 Oxygen <=> Protoporphyrin + 3 Hydrogen peroxide (R03222, EC 1.3.3.4). Catalysed by protoporphyrinogen/coproporphyrinogen III oxidase: hemY2 (sce5602).
10) Protoporphyrin => Heme. Protoporphyrin + Fe2+ <=> Heme + 2 H+ (R00310, EC 4.98.1.1). Catalysed by protoporphyrin/coproporphyrin ferrochelatase: hemH2 (sce1682).

Reaction sequence 14 (genes listed for only part of it)
1) L-Glutamyl-tRNA(Glu) => (S)-4-Amino-5-oxopentanoate. Reaction R04109 (hemA), as in step 2 of reaction sequence 13.
2) (S)-4-Amino-5-oxopentanoate => 5-Aminolevulinate. Reaction R02272 (hemL), as in step 3 of reaction sequence 13.
3) 5-Aminolevulinate => Porphobilinogen. Reaction R00036 (uroS), as in step 4 of reaction sequence 13.
4) Porphobilinogen => Hydroxymethylbilane. Reaction R00084 (hemC), as in step 5 of reaction sequence 13.
5) Hydroxymethylbilane => Uroporphyrinogen III. Reaction R03165 (sce6449, hemD), as in step 6 of reaction sequence 13.
6) Uroporphyrinogen III => Coproporphyrinogen III. Reaction R03197 (hemE), as in step 7 of reaction sequence 13.
7) Coproporphyrinogen III => Coproporphyrin III. Coproporphyrinogen III + 3 Oxygen <=> Coproporphyrin III + 3 Hydrogen peroxide (R04178, EC 1.3.3.15). Catalysed by protoporphyrinogen/coproporphyrinogen III oxidase: hemY2.
8) Coproporphyrin III => Fe-coproporphyrin III. Fe-coproporphyrin III + 2 H+ <=> Coproporphyrin III + Fe2+ (R11329, EC 4.99.1.9). Catalysed by protoporphyrin/coproporphyrin ferrochelatase: hemH2.
9) Fe-coproporphyrin III => Heme. Reaction R11522. No gene is listed for this step.

Reaction sequence 15 (genes listed for only part of it)
1) Chorismate <=> Isochorismate (R01717, EC 5.4.4.2). Catalysed by menaquinone-specific isochorismate synthase: dhbC (sce5042).
2) Isochorismate => 2-Succinyl-5-enolpyruvyl-6-hydroxy-3-cyclohexene-1-carboxylate. Isochorismate + 2-Oxoglutarate <=> 2-Succinyl-5-enolpyruvyl-6-hydroxy-3-cyclohexene-1-carboxylate + CO2 (R08165, EC 2.2.1.9). Catalysed by 2-succinyl-5-enolpyruvyl-6-hydroxy-3-cyclohexene-1-carboxylate synthase: menD (sce3012).
3) 2-Succinyl-5-enolpyruvyl-6-hydroxy-3-cyclohexene-1-carboxylate => (1R,6R)-6-Hydroxy-2-succinylcyclohexa-2,4-diene-1-carboxylate. Reaction R08166. No gene is listed for this step.
4) (1R,6R)-6-Hydroxy-2-succinylcyclohexa-2,4-diene-1-carboxylate => 2-Succinylbenzoate. Reaction R04031. No gene is listed for this step.
5) 2-Succinylbenzoate => 2-Succinylbenzoyl-CoA. ATP + 2-Succinylbenzoate + CoA <=> AMP + Diphosphate + 2-Succinylbenzoyl-CoA (R04030, EC 6.2.1.26). Catalysed by o-succinylbenzoate---CoA ligase: menE (sce3015).
6) 2-Succinylbenzoyl-CoA => 1,4-Dihydroxy-2-naphthoyl-CoA. 2-Succinylbenzoyl-CoA <=> 1,4-Dihydroxy-2-naphthoyl-CoA + H2O (R07263, EC 4.1.3.36). Catalysed by naphthoate synthase: menB (sce5310).
7) 1,4-Dihydroxy-2-naphthoyl-CoA => 1,4-Dihydroxy-2-naphthoate. 1,4-Dihydroxy-2-naphthoyl-CoA + H2O <=> 1,4-Dihydroxy-2-naphthoate + CoA (R07262, EC 3.1.2.28). Catalysed by 1,4-dihydroxy-2-naphthoyl-CoA hydrolase: sce3016; 1,4-dihydroxy-2-naphthoyl-CoA hydrolase: sce5737.

This pathway is Biosynthesis of cofactors - Sorangium cellulosum So ce56.
KEGG pathway scl01240
Class: Pathway map
